A KEGG organism pathway
Organism: Novosphingobium sp. EMRT-2 (Prokaryotes > Bacteria > Alphaproteobacteria > Novosphingobium)
The steps and any description are KEGG's general ones. This genome's genes are matched to them by orthology.

Reactions
* Nitric oxide => Nitrous oxide. 2 Nitric oxide + 2 Ferrocytochrome c + 2 H+ <=> Nitrous oxide + 2 Ferricytochrome c + H2O (R00294, EC 1.7.2.5). Catalysed by nitric oxide reductase subunit B: FA702_22520.
* Ammonia => L-Glutamine. ATP + L-Glutamate + Ammonia <=> ADP + Orthophosphate + L-Glutamine (R00253, EC 6.3.1.2). Catalysed by glutamine synthetase: glnA (FA702_14975), FA702_19115.
* L-Glutamate <=> Ammonia. L-Glutamate + NAD+ + H2O <=> 2-Oxoglutarate + Ammonia + NADH + H+ (R00243, EC 1.4.1.2). Catalysed by glutamate dehydrogenase: FA702_10765.
* L-Glutamate <=> Ammonia. L-Glutamate + NADP+ + H2O <=> 2-Oxoglutarate + Ammonia + NADPH + H+ (R00248, EC 1.4.1.13, 1.4.1.4). Catalysed by glutamate dehydrogenase (NADP+): FA702_13450; glutamate synthase (NADPH) large chain: gltB (FA702_08560); glutamate synthase (NADPH) small chain: FA702_08555.
* L-Glutamine => L-Glutamate. 2 L-Glutamate + NADP+ <=> L-Glutamine + 2-Oxoglutarate + NADPH + H+ (R00114, EC 1.4.1.13). Catalysed by glutamate synthase (NADPH) large chain: gltB; glutamate synthase (NADPH) small chain: FA702_08555.
* CO2 => HCO3-. HCO3- + H+ <=> CO2 + H2O (R10092, EC 4.2.1.1). Catalysed by carbonic anhydrase: FA702_02190, FA702_16035.
* 2-Nitropropane => Nitrite. Ethylnitronate + Oxygen + Reduced FMN <=> Acetaldehyde + Nitrite + FMN + H2O (R00025, EC 1.13.12.16). Catalysed by nitronate monooxygenase: FA702_17075, FA702_13205.
* Formamide => Ammonia + Formate. Formamide + H2O <=> Formate + Ammonia (R00524, EC 3.5.1.49). Catalysed by formamidase: FA702_19675.

This pathway is Nitrogen metabolism - Novosphingobium sp. EMRT-2.
KEGG pathway nor00910
Class: Metabolism > Energy metabolism
